Thiamine metabolism in Bacillus subtilis subsp. subtilis str. 168
Subsystem of iBsu1147_modify (tibbdc/ecBSU1), a genome-scale metabolic model of Bacillus subtilis subsp. subtilis str. 168. It holds 3 reactions and 5 genes.
The model file names no subsystems; reactions are grouped by the subsystem or pathway that their identifiers have in BiGG, VMH, KEGG or MetaCyc, so a group may be only a fragment of its pathway.

1. Thiamin pyrophosphokinase (EC 2.7.6.2)
   ATP + Thiamin => AMP + Thiamin diphosphate  (cytosol)
   Genes: thiN

2. Thiaminase II (EC 3.5.99.2)
   H2O + Thiamin <=> 4-Amino-5-hydroxymethyl-2-methylpyrimidine + 5-(2-Hydroxyethyl)-4-methylthiazole + H+  (cytosol)
   Genes: tenA

3. Putative cysteine desulfurase iscS 1 (EC 2.8.1.7);Putative cysteine desulfurase nifS (EC 2.8.1.7)(BSU27880);Putative cysteine desulfurase iscS 2 (EC 2.8.1.7)(BSU29590)
   L-Cysteine + [Enzyme]-cysteine => [Enzyme]-S-sulfanylcysteine + L-Alanine  (cytosol)
   Genes: iscSA or nifS or iscSB